Beta oxidation of di-unsaturated fatty acids (n-6) (peroxisomal) in Homo sapiens
Subsystem of blankName (saracardoso/Metabolic_Models), a genome-scale metabolic model of Homo sapiens. It holds 19 reactions and 11 genes.

1. MAR03301, EC 1.3.3.6
   linoleoyl-CoA + O2 => H2O2 + trans,cis,cis-2,9,12-octadecatrienoyl-CoA  (peroxisome)
   Genes: ACOX3 or ACOX1
   Evidence: PMID 8973539, 10407780, 11356167

2. MAR03302, EC 4.2.1.17
   H2O + trans,cis,cis-2,9,12-octadecatrienoyl-CoA => (3S)-3-hydroxylinoleoyl-CoA  (peroxisome)
   Genes: HADHA and EHHADH and ECI1 and ECI2
   Evidence: PMID 9920399, 10407780, 7923814, 9568246

3. MAR03304, EC 1.1.1.35, 1.1.1.211
   (3S)-3-hydroxylinoleoyl-CoA + NAD+ => 3-oxolinoleoyl-CoA + H+ + NADH  (peroxisome)
   Genes: ACAA1 and EHHADH and HSD17B4
   Evidence: PMID 7846063

4. MAR03305, EC 2.3.1.16
   3-oxolinoleoyl-CoA + CoA => acetyl-CoA + cis,cis-palmito-7,10-dienoyl-CoA  (peroxisome)
   Genes: ACAA1 and MYO5B
   Evidence: PMID 10407780, 9920399, 7923814, 9568246

5. MAR03306, EC 1.3.3.6
   cis,cis-palmito-7,10-dienoyl-CoA + O2 => H2O2 + trans,cis,cis-2,7,10-hexadecatrienoyl-CoA  (peroxisome)
   Genes: ACOX3 or ACOX1
   Evidence: PMID 8973539, 10407780, 11356167 Closed in the default model.

6. MAR03307, EC 4.2.1.17
   H2O + trans,cis,cis-2,7,10-hexadecatrienoyl-CoA => (3S)-3-hydroxy-cis,cis-palmito-7,10-dienoyl-CoA  (peroxisome)
   Genes: HADHA and EHHADH and ECI1 and ECI2
   Evidence: PMID 9920399, 9568246, 7923814, 10407780, 7775433, 10407780

7. MAR03309, EC 1.1.1.35, 1.1.1.211
   (3S)-3-hydroxy-cis,cis-palmito-7,10-dienoyl-CoA + NAD+ => 3-oxo-cis,cis-7,10-hexadecadienoyl-CoA + H+ + NADH  (peroxisome)
   Genes: ACAA1 and EHHADH and HSD17B4
   Evidence: PMID 10407780, 7775433

8. MAR03310, EC 2.3.1.16
   3-oxo-cis,cis-7,10-hexadecadienoyl-CoA + CoA => acetyl-CoA + cis,cis-myristo-5,8-dienoyl-CoA  (peroxisome)
   Genes: ACAA1 and MYO5B
   Evidence: PMID 10407780, 9568246, 7923814, 9920399, 7775433, 10407780

9. MAR03311, EC 1.3.3.6
   cis,cis-myristo-5,8-dienoyl-CoA + O2 => H2O2 + trans-2-cis,cis-5,8-tetradecatrienoyl-CoA  (peroxisome)
   Genes: ACOX3 or ACOX1
   Evidence: PMID 8973539, 10407780, 11356167

10. MAR03312, EC 4.2.1.17
   H2O + trans-2-cis,cis-5,8-tetradecatrienoyl-CoA => 3(S)-hydroxy-(5Z,8Z)-tetradecadienoyl-CoA  (peroxisome)
   Genes: HADHA and EHHADH and ECI1 and ECI2
   Evidence: PMID 9920399, 10407780, 7923814, 9568246

11. MAR03314, EC 1.1.1.35, 1.1.1.211
   3(S)-hydroxy-(5Z,8Z)-tetradecadienoyl-CoA + NAD+ => 3-oxo-cis,cis-5,8-tetradecadienoyl-CoA + H+ + NADH  (peroxisome)
   Genes: ACAA1 and EHHADH and HSD17B4
   Evidence: PMID 11451959

12. MAR03315, EC 2.3.1.16
   3-oxo-cis,cis-5,8-tetradecadienoyl-CoA + CoA => acetyl-CoA + cis,cis-3,6-dodecadienoyl-CoA  (peroxisome)
   Genes: ACAA1 and MYO5B
   Evidence: PMID 10407780, 9920399, 7923814, 9568246

13. MAR03316, EC 5.3.3.8
   cis,cis-3,6-dodecadienoyl-CoA => trans,cis-lauro-2,6-dienoyl-CoA  (peroxisome)
   Genes: HADHA and EHHADH and ECI1 and ECI2
   Evidence: PMID 10407780
   KEGG R04756; MetaNetX MNXR109096

14. MAR03317, EC 4.2.1.17
   H2O + trans,cis-lauro-2,6-dienoyl-CoA => (3S)-3-hydroxydodec-cis-6-enoyl-CoA  (peroxisome)
   Genes: HADHA and EHHADH and ECI1 and ECI2
   Evidence: PMID 9920399, 10407780, 7923814, 9568246

15. MAR03319, EC 1.1.1.35, 1.1.1.211
   (3S)-3-hydroxydodec-cis-6-enoyl-CoA + NAD+ => 3-oxolaur-6-cis-enoyl-CoA + H+ + NADH  (peroxisome)
   Genes: ACAA1 and EHHADH and HSD17B4

16. MAR03320, EC 2.3.1.16
   3-oxolaur-6-cis-enoyl-CoA + CoA => 4-cis-decenoyl-CoA + acetyl-CoA  (peroxisome)
   Genes: ACAA1 and MYO5B
   Evidence: PMID 7923814, 9920399, 10407780, 9568246

17. MAR03321, EC 1.3.3.6
   4-cis-decenoyl-CoA => 2-trans-4-cis-decadienoyl-CoA + 2 H+  (peroxisome)
   Genes: ACOX3 or ACOX1
   Evidence: PMID 8973539, 10407780, 11356167 Closed in the default model.

18. MAR03322, EC 1.3.1.34
   2-trans-4-cis-decadienoyl-CoA + H+ + NADH => NAD+ + trans-3-decenoyl-CoA  (peroxisome)
   Genes: DECR1 or DECR2
   Evidence: PMID 7775433, 11356164
   MetaNetX MNXR124610

19. MAR03323, EC 5.3.3.8
   (2E)-decenoyl-CoA <=> trans-3-decenoyl-CoA  (peroxisome)
   Genes: HADHA and EHHADH and ECI1 and ECI2